# Propanoate metabolism - Ehrlichia chaffeensis Wakulla
KEGG pathway echw00640
Organism: Ehrlichia chaffeensis Wakulla (Prokaryotes > Bacteria > Alphaproteobacteria > Ehrlichia)
Projected from a reference pathway through KEGG orthologs, so not all of it need apply to this organism.
Class: Metabolism > Carbohydrate metabolism

Reactions:
- Propanoyl-CoA => (S)-Methylmalonyl-CoA. ATP + Propanoyl-CoA + HCO3- <=> ADP + Orthophosphate + (S)-Methylmalonyl-CoA (R01859, EC 6.4.1.3). Catalysed by propionyl-CoA carboxylase alpha subunit: pccA (ECHWAK_0629); propionyl-CoA carboxylase beta subunit: ECHWAK_0529.
- (Z)-But-2-ene-1,2,3-tricarboxylate <=> (2S,3R)-3-Hydroxybutane-1,2,3-tricarboxylate. (2S,3R)-3-Hydroxybutane-1,2,3-tricarboxylate <=> (Z)-But-2-ene-1,2,3-tricarboxylate + H2O (R04425, EC 4.2.1.99). Catalysed by aconitate hydratase A / 2-methylisocitrate dehydratase: ECHWAK_0137.
- Enzyme N6-(dihydrolipoyl)lysine => Enzyme N6-(lipoyl)lysine. Enzyme N6-(dihydrolipoyl)lysine + NAD+ <=> Enzyme N6-(lipoyl)lysine + NADH + H+ (R07618, EC 1.8.1.4). Catalysed by dihydrolipoyl dehydrogenase: ECHWAK_0169, ECHWAK_0608.
- Malonyl-CoA => Acetyl-CoA. Malonyl-CoA <=> Acetyl-CoA + CO2 (R00233, EC 4.1.1.9). Catalysed by malonyl-CoA decarboxylase: ECHWAK_0325.
- Succinate <=> Succinyl-CoA. ATP + Succinate + CoA <=> ADP + Orthophosphate + Succinyl-CoA (R00405, EC 6.2.1.5). Catalysed by succinyl-CoA synthetase alpha subunit: ECHWAK_0179; succinyl-CoA synthetase beta subunit: sucC (ECHWAK_0180).
